One subsystem of Generated by homology with MetaCyc database (JunGeng/Microbiota-D3), a genome-scale metabolic model of Streptococcus sp. oral taxon 071 str. 73H25AP: 4 reactions and 5 genes.

1. D-alanine-D-alanine ligase;D-alaninemdashD-alanine ligase;D-alanine--D-alanine ligase;D-alanine:D-alanine ligase, EC 6.3.2.4
   ATP + 2 D-alanine → ADP + D-alanyl-D-alanine + H+ + phosphate  (system)
   Genes: WP_000814661.1

2. UDP-N-acetylglucosamine 1-carboxyvinyltransferase;UDP-N-acetylglucosamine enolpyruvyl transferase, EC 2.5.1.7
   phosphoenolpyruvate + UDP-N-acetyl-alpha-D-glucosamine → phosphate + UDP-N-acetyl-alpha-D-glucosamine-enolpyruvate  (system)
   Genes: WP_000411911.1 or WP_001227103.1

3. UDP-N-acetylenolpyruvylglucosamine reductase;UDP-N-acetylenolpyruvoylglucosamine reductase, EC 1.3.1.98
   NADPH + H+ + UDP-N-acetyl-alpha-D-glucosamine-enolpyruvate → NADP+ + UDP-N-acetyl-alpha-D-muramate  (system)
   Genes: WP_000177099.1

4. UDP-N-acetylmuramatemdashL-alanine ligase;UDP-N-acetylmuramate--L-alanine ligase;UDP-N-acetylmuramoyl--L-alanine ligase, EC 6.3.2.8
   ATP + L-alanine + UDP-N-acetyl-alpha-D-muramate → ADP + UDP-N-acetyl-alpha-D-muramoyl-L-alanine + H+ + phosphate  (system)
   Genes: WP_000048098.1

Genes: WP_000814661.1, WP_000177099.1, WP_000411911.1, WP_001227103.1, WP_000048098.1

Subsystem: UDP-N-acetylmuramoyl-pentapeptide biosynthesis III (meso-diaminopimelate containing)